superpathway of glucose and xylose degradation in Edwardsiella tarda
Subsystem of Generated by homology with MetaCyc database (JunGeng/Microbiota-D3), a genome-scale metabolic model of Edwardsiella tarda. It holds 6 reactions and 7 genes.

- D-glyceraldehyde 3-phosphate + NAD+ + phosphate <=> 3-phospho-D-glyceroyl-phosphate + NADH + H+ in the system. glyceraldehyde-3-phosphate dehydrogenase;NAD-dependent glyceraldehyde-3-phosphate dehydrogenase;NAD+-dependent glyceraldehyde-3-phosphate dehydrogenase;glyceraldehyde 3-phosphate dehydrogenase (EC 1.2.1.12), encoded by gapA.
- ATP + 3-phospho-D-glycerate <=> ADP + 3-phospho-D-glyceroyl-phosphate in the system. phosphoglycerate kinase;3-phosphoglycerate kinase (EC 2.7.2.3), encoded by pgk.
- 2-phospho-D-glycerate <=> 3-phospho-D-glycerate in the system. 2,3-bisphosphoglycerate-independent phosphoglycerate mutase;2,3-bisphosphoglycerate-dependent phosphoglycerate mutase;cofactor-independent phosphoglycerate mutase (EC 5.4.2.12), encoded by WP_005291008.1.
- 2-phospho-D-glycerate <=> phosphoenolpyruvate + H2O in the system. enolase;phosphoglycerate enolase;phosphopyruvate hydratase (EC 4.2.1.11), encoded by eno.
- ADP + phosphoenolpyruvate + H+ => ATP + pyruvate in the system. pyruvate kinase (EC 2.7.1.40), encoded by pyk or pykF.
- NADH + H+ + pyruvate => (R)-lactate + NAD+ in the system. D-lactate dehydrogenase (EC 1.1.1.28), encoded by K8O98_RS10015.

Genes: gapA, K8O98_RS10015, WP_005291008.1, eno, pgk, pyk, pykF